two-component alkanesulfonate monooxygenase in an organism or community that the file does not name
Subsystem of GCA_000018045.1 (dienerlab/2026_strain_course), a genome-scale metabolic model of an organism or community that the file does not name. It holds 4 reactions and 4 genes.

- 2 H+ + NADH + FMN => NAD + FMNH2 in the cytosol. FMNH2:NAD+ oxidoreductase (EC 1.5.1.39), encoded by CP000822_1_153 or CP000822_1_1761 or CP000822_1_1866.
- O2 + Taurine + FMNH2 => H2O + H+ + FMN + Sulfite + Aminoacetaldehyde in the cytosol. FMN-dependent monooxygenase (taurine) (EC 1.14.14.5), encoded by CP000822_1_1763.
- 2 H+ + NADPH + FMN => NADP + FMNH2 in the cytosol. FMNH2:NADP+ oxidoreductase (EC 1.5.1.39), encoded by CP000822_1_153 or CP000822_1_1761 or CP000822_1_1866.
- O2 + FMNH2 + Isethionate => H2O + H+ + FMN + Sulfite + Glycolaldehyde in the cytosol. FMNH2-dependent monooxygenase (EC 1.14.14.5), encoded by CP000822_1_1763.